Tryptophan metabolism in Campylobacter jejuni subsp. jejuni M1
Subsystem of 645464.3 (emmamglass/Bacterial_Pathogens_GENRE_Database), a genome-scale metabolic model of Campylobacter jejuni subsp. jejuni M1. It holds 5 reactions and 6 genes.
The model file names no subsystems; reactions are grouped by the subsystem or pathway that their identifiers have in BiGG, VMH, KEGG or MetaCyc, so a group may be only a fragment of its pathway.
Identifiers like lagg:B0E33_10030 are KEGG genes, often of other species, which seem to stand in for this genome's matching genes.

1. Indole Acetamide Hydrolase (rxn38702_c), EC 3.5.1.4
   Indole-3-acetamide + H2O → Indoleacetate + NH3  (cytosol)
   Genes: lagg:B0E33_10030 or vei:Veis_0353

2. 3-Indoleacetonitrile aminohydrolase (rxn38356_c), EC 3.5.5.1
   3-Indoleacetonitrile + 2 H2O ⇌ NH3 + Indoleacetate  (cytosol)
   Genes: cju:C8J_0997

3. 2-Aminomuconate Aminohydrolase (rxn02743_c), EC 3.5.99.5
   o-Aminomuconate + H2O → 4-Oxalocrotonate + NH3  (cytosol)
   Genes: ruf:TH63_01400 or plk:CIK06_22400

4. Hydorogen-peroxide:hydrogen-peroxide oxidoreductase (rxn11962_c), EC 1.11.1.21, 1.11.1.6
   2 3-Hydroxyanthranilate + 4 O2 → 2 O2- + Cinnavalininate + 2 H2O2 + 2 H+  (cytosol)
   Genes: cju:C8J_1303

5. R08609 (rxn15765_c), EC 2.5.1.-
   indol → Indoleacetate  (cytosol)

Genes: lagg:B0E33_10030, vei:Veis_0353, ruf:TH63_01400, plk:CIK06_22400, cju:C8J_1303, cju:C8J_0997